NT5003 (franciscozorrilla/melanie_screen_GEMs): Histidine metabolism
Organism: an organism or community that the file does not name
15 reactions and 14 genes.
The model file names no subsystems; reactions are grouped by the subsystem or pathway that their identifiers have in BiGG, VMH, KEGG or MetaCyc, so a group may be only a fragment of its pathway.

1. Allantoate amidinohydrolase  reversible (ALLTAHr), EC 3.5.3.4
   Allantoate + H2O <=> (-)-Ureidoglycolate + Urea  (cytosol)

2. N-Formyl-L-glutamate amidohydrolase (NFORGLUAH), EC 3.5.1.68
   H2O + N-Formyl-L-glutamate => Formate + L-Glutamate + 2 H+  (cytosol)

3. Histidinol-phosphate transaminase (HSTPT), EC 2.6.1.9
   L-Glutamate + 3-(Imidazol-4-yl)-2-oxopropyl phosphate => 2-Oxoglutarate + L-Histidinol phosphate  (cytosol)
   Genes: NZ_CP069563_1_4072

4. Histidinol-phosphatase (HISTP), EC 3.1.3.15
   H2O + L-Histidinol phosphate => L-Histidinol + Phosphate  (cytosol)
   Genes: NZ_CP069563_1_1962 or NZ_CP069563_1_2966 or NZ_CP069563_1_4073

5. Histidinol dehydrogenase (HISTD), EC 1.1.1.23
   H2O + L-Histidinol + 2 NAD+ => 3 H+ + L-Histidine + 2 NADH  (cytosol)
   Genes: NZ_CP069563_1_4071

6. Histidase r (HISDr), EC 4.3.1.3
   L-Histidine => Ammonium + Urocanate  (cytosol)
   Genes: NZ_CP069563_1_3159

7. Urocanase (URCN), EC 4.2.1.49
   H2O + Urocanate => 4-Imidazolone-5-propanoate  (cytosol)
   Genes: NZ_CP069563_1_3155

8. Imidazolonepropionase (IZPN), EC 3.5.2.7
   H2O + 4-Imidazolone-5-propanoate => H+ + N-Formimidoyl-L-glutamate  (cytosol)
   Genes: NZ_CP069563_1_3157

9. Phosphoribosylpyrophosphate synthetase (PRPPS), EC 2.7.6.1
   ATP + Alpha-D-Ribose 5-phosphate <=> AMP + H+ + 5-Phospho-alpha-D-ribose 1-diphosphate  (cytosol)
   Genes: NZ_CP069563_1_620

10. ATP phosphoribosyltransferase (ATPPRT), EC 2.4.2.17
   ATP + 5-Phospho-alpha-D-ribose 1-diphosphate => Diphosphate + 1-(5-Phosphoribosyl)-ATP  (cytosol)
   Genes: NZ_CP069563_1_4070

11. Phosphoribosyl-ATP pyrophosphatase (PRATPP), EC 3.6.1.31
   H2O + 1-(5-Phosphoribosyl)-ATP => H+ + Diphosphate + 1-(5-Phosphoribosyl)-AMP  (cytosol)
   Genes: NZ_CP069563_1_4205

12. Phosphoribosyl-AMP cyclohydrolase (PRAMPC), EC 3.5.4.19
   H2O + 1-(5-Phosphoribosyl)-AMP => 1-(5-Phosphoribosyl)-5-[(5-phosphoribosylamino)methylideneamino]imidazole-4-carboxamide  (cytosol)
   Genes: NZ_CP069563_1_4205

13. 1-(5-phosphoribosyl)-5-[(5-phosphoribosylamino)methylideneamino)imidazole-4-carboxamide isomerase (PRMICI), EC 5.3.1.16
   1-(5-Phosphoribosyl)-5-[(5-phosphoribosylamino)methylideneamino]imidazole-4-carboxamide <=> 5-[(5-phospho-1-deoxyribulos-1-ylamino)methylideneamino]-1-(5-phosphoribosyl)imidazole-4-carboxamide  (cytosol)
   Genes: NZ_CP069563_1_4203

14. Imidazole-glycerol-3-phosphate synthase (IG3PS), EC 4.1.3.-
   L-Glutamine + 5-[(5-phospho-1-deoxyribulos-1-ylamino)methylideneamino]-1-(5-phosphoribosyl)imidazole-4-carboxamide => 5-Amino-1-(5-Phospho-D-ribosyl)imidazole-4-carboxamide + D-erythro-1-(Imidazol-4-yl)glycerol 3-phosphate + L-Glutamate + H+  (cytosol)
   Genes: NZ_CP069563_1_4202 or NZ_CP069563_1_4204

15. Imidazoleglycerol-phosphate dehydratase (IGPDH), EC 4.2.1.19
   D-erythro-1-(Imidazol-4-yl)glycerol 3-phosphate => H2O + 3-(Imidazol-4-yl)-2-oxopropyl phosphate  (cytosol)
   Genes: NZ_CP069563_1_4073

Genes: NZ_CP069563_1_4070, NZ_CP069563_1_3159, NZ_CP069563_1_4071, NZ_CP069563_1_1962, NZ_CP069563_1_2966, NZ_CP069563_1_4073, NZ_CP069563_1_4072, NZ_CP069563_1_4202, NZ_CP069563_1_4204, NZ_CP069563_1_3157, NZ_CP069563_1_4205, NZ_CP069563_1_4203, NZ_CP069563_1_620, NZ_CP069563_1_3155